Valine, leucine and isoleucine biosynthesis in Listeria monocytogenes serotype 1/2a str. 10-0933
Subsystem of 1196169.3 (emmamglass/PATHGENN), a genome-scale metabolic model of Listeria monocytogenes serotype 1/2a str. 10-0933. It holds 17 reactions and 11 genes.
The model file names no subsystems; reactions are grouped by the subsystem or pathway that their identifiers have in BiGG, VMH, KEGG or MetaCyc, so a group may be only a fragment of its pathway.
Identifiers like lmo:lmo1990 are KEGG genes, often of other species, which seem to stand in for this genome's matching genes.

reaction | equation | compartment | EC | gene rule | PMID
rxn33015_c: Isopropylmalate Isomerase | 3-Isopropylmalate ⇌ 2-Isopropylmaleate + H2O | cytosol | 4.2.1.33 | lmo:lmo1990 or lmt:LMRG_01137 | -
rxn27543_c: Isopropylmalate Isomerase | 2-Isopropylmalate ⇌ H2O + 2-Isopropylmaleate | cytosol | 4.2.1.33 | lmo:lmo1990 or lmt:LMRG_01137 | -
rxn32196_c: (R)-2-Methylmalate Hydro-Lyase | D-Citramalate ⇌ H2O + Citraconate | cytosol | 4.2.1.35 | lmo:lmo1990 or lmt:LMRG_01137 | -
rxn33387_c: 2-methylmaleate hydratase | Citraconate + H2O ⇌ D-erythro-3-Methylmalate | cytosol | - | lmo:lmo1990 or lmt:LMRG_01137 | -
rxn32091_c: (2R,3S)-3-methylmalate:NAD+ oxidoreductase | NAD + D-erythro-3-Methylmalate → NADH + CO2 + 2-Oxobutyrate | cytosol | 1.1.1.85 | lmt:LMRG_01136 | -
rxn27667_c: Acetolactate Synthase | Pyruvate + H+ + 2-Oxobutyrate ⇌ CO2 + 2-Aceto-2-hydroxybutanoate | cytosol | 2.2.1.6 | lmn:LM5578_2208 or lmo:lmo1985 or lmo:lmo1984 | -
rxn32798_c: (S)-2-Aceto-2-hydroxybutanoate:NADP+ oxidoreductase (isomerizing) | 2-Aceto-2-hydroxybutanoate ⇌ (R)-3-Hydroxy-3-methyl-2-oxopentanoate | cytosol | 1.1.1.86, 5.4.99.3 | lmos:LMOSLCC7179_1958 | -
rxn31982_c: (R)-2,3-Dihydroxy-3-methylpentanoate:NADP+ oxidoreductase | NADP + 2,3-Dihydroxy-3-methylvalerate ⇌ NADPH + H+ + (R)-3-Hydroxy-3-methyl-2-oxopentanoate | cytosol | 1.1.1.86 | lmos:LMOSLCC7179_1958 | -
rxn37956_c: (2R,3S)-3-isopropylmalate:NAD+ oxidoreductase | NAD + 3-Isopropylmalate ⇌ 2-isopropyl-3-oxosuccinate + NADH + H+ | cytosol | 1.1.1.85 | lmt:LMRG_01136 | -
rxn30334_c: (S)-2-acetolactate pyruvate-lyase (carboxylating) | 2 Pyruvate + H+ → CO2 + (2S)-2-hydroxy-2-methyl-3-oxobutanoate | cytosol | 2.2.1.6, 4.1.3.18 | lmn:LM5578_2208 or lmo:lmo1985 or lmo:lmo1984 | -
rxn35351_c: (R)-2,3-Dihydroxy-3-methylbutanoate:NADP+ oxidoreductase (isomerizing) | NADPH + H+ + (2S)-2-hydroxy-2-methyl-3-oxobutanoate ⇌ NADP + (2R)-2,3-dihydroxy-3-methylbutanoate | cytosol | 1.1.1.86 | lmos:LMOSLCC7179_1958 | -
rxn35527_c: (R)-2,3-Dihydroxy-3-methylbutanoate hydro-lyase | (2R)-2,3-dihydroxy-3-methylbutanoate → H2O + 3-Methyl-2-oxobutanoate | cytosol | 4.2.1.9 | lmo:lmo1983 | -
rxn30151_c: 2-Isopropylmalate Synthase | H2O + Acetyl-CoA + 3-Methyl-2-oxobutanoate → CoA + H+ + 2-Isopropylmalate | cytosol | 2.3.3.13, 4.1.3.12 | cdy:F3K33_10860 or lmo:lmo1987 | -
rxn29946_c: Valine--Pyruvate Aminotransferase | Pyruvate + L-Valine ⇌ L-Alanine + 3-Methyl-2-oxobutanoate | cytosol | 2.6.1.66 | lrn:CMV25_06685 | -
rxn32500_c: (S)-2-Acetolactate methylmutase | (2S)-2-hydroxy-2-methyl-3-oxobutanoate ⇌ 2-Oxo-3-hydroxyisovalerate | cytosol | 1.1.1.86, 5.4.99.3 | lmos:LMOSLCC7179_1958 | -
rxn31783_c: (R)-2,3-Dihydroxy-3-methylbutanoate:NADP+ oxidoreductase | NADP + 2,3-Dihydroxy-isovalerate ⇌ NADPH + H+ + 2-Oxo-3-hydroxyisovalerate | cytosol | 1.1.1.86 | lmos:LMOSLCC7179_1958 | -
rxn27818_c: Dihydroxy-Acid Dehydratase | 2,3-Dihydroxy-3-methylvalerate → H2O + 3MOP | cytosol | 4.2.1.9 | lmo:lmo1983 | -

Genes: lmo:lmo1990, lmt:LMRG_01137, lmt:LMRG_01136, lmn:LM5578_2208, lmo:lmo1985, lmo:lmo1984, lmo:lmo1983, cdy:F3K33_10860, lmo:lmo1987, lrn:CMV25_06685, lmos:LMOSLCC7179_1958